Terpenoid backbone biosynthesis in Escherichia coli KTE13
Subsystem of AGORA2 Escherichia coli KTE13, a genome-scale metabolic model of Escherichia coli KTE13, version 2.01. It holds 20 reactions and 16 genes.

- Glyceraldehyde 3-phosphate + H+ + Pyruvate -> CO2 + 1-deoxy-D-xylulose 5-phosphate in the cytosol. 1-deoxy-D-xylulose 5-phosphate synthase (EC 4.1.3.37), encoded by 1169318.3.331.peg.
- 1-deoxy-D-xylulose 5-phosphate + H+ + NADPH <-> 2-C-methyl-D-erythritol 4-phosphate + NADP+ in the cytosol. 1-deoxy-D-xylulose reductoisomerase, reversible (EC 1.1.1.267), encoded by WAY_RS00405 or WP_000811923.1.
- 2-C-methyl-D-erythritol 4-phosphate + CTP + H+ -> 4-(cytidine 5-diphospho)-2-C-methyl-D-erythritol + Diphosphate in the cytosol. 2-C-methyl-D-erythritol 4-phosphate cytidylyltransferase (EC 2.7.7.60), encoded by WAY_RS09530 or WP_000246136.1.
- 4-(cytidine 5-diphospho)-2-C-methyl-D-erythritol + ATP -> 2-phospho-4-(cytidine 5-diphospho)-2-C-methyl-D-erythritol + ADP + H+ in the cytosol. 4-(cytidine 5-diphospho)-2-C-methyl-D-erythritol kinase (EC 2.7.1.148), encoded by WAY_RS17105.
- 2-phospho-4-(cytidine 5-diphospho)-2-C-methyl-D-erythritol -> 2-C-methyl-D-erythritol 2,4-cyclodiphosphate + CMP in the cytosol. 2-C-methyl-D-erythritol 2,4-cyclodiphosphate synthase (EC 4.6.1.12), encoded by WAY_RS09535 or WP_001219242.1.
- 2-C-methyl-D-erythritol 2,4-cyclodiphosphate + NADH -> 1-hydroxy-2-methyl-2-(E)-butenyl 4-diphosphate + H2O + NAD+ in the cytosol. 2C-methyl-D-erythritol 2,4 cyclodiphosphate dehydratase (EC 1.17.7.1), encoded by WAY_RS10525.
- 1-hydroxy-2-methyl-2-(E)-butenyl 4-diphosphate + H+ + NADH -> Dimethylallyl diphosphate + H2O + NAD+ in the cytosol. 1-hydroxy-2-methyl-2-(E)-butenyl 4-diphosphate reductase (dmpp) (EC 1.17.1.2), encoded by WAY_RS01100 or WP_001166406.1.
- Aspulvinone E + 2 Dimethylallyl diphosphate <-> Aspulvinone H + 2 Diphosphate in the cytosol. Dimethylallyl-diphosphate:aspulvinone-E dimethylallyltransferase, encoded by WAY_RS02920.
- 1-hydroxy-2-methyl-2-(E)-butenyl 4-diphosphate + H+ + NADPH <-> Dimethylallyl diphosphate + H2O + NADP+ in the cytosol. 4-hydroxy-3-methylbut-2-enyl diphosphate reductase (NADP), reversible (EC 1.17.1.2), encoded by WAY_RS01100 or WP_001166406.1.
- Dimethylallyl diphosphate + Leachianone G <-> Diphosphate + Sophoraflavanone G in the cytosol. dimethylallyl-diphosphate:leachianone-G 2-dimethylallyltransferase, encoded by WAY_RS02290.
- Dimethylallyl diphosphate + Naringenin <-> Flavaprenin + Diphosphate in the cytosol. dimethylallyl-diphosphate:naringenin 8-dimethylallyltransferase, encoded by WAY_RS03490.
- 1-hydroxy-2-methyl-2-(E)-butenyl 4-diphosphate + H+ + NADH -> H2O + Isopentenyl diphosphate + NAD+ in the cytosol. 1-hydroxy-2-methyl-2-(E)-butenyl 4-diphosphate reductase (ipdp) (EC 1.17.1.2), encoded by WP_001166406.1 or WAY_RS01100.
- 2-trans,6-trans,10-trans-geranylgeranyl diphosphate(3-) + Isopentenyl diphosphate -> all-trans-Pentaprenyl diphosphate + Diphosphate in the cytosol. geranylgeranyltranstransferase (EC 2.5.1.81), encoded by WAY_RS07345.
- Isopentenyl diphosphate + all-trans-Pentaprenyl diphosphate -> all-trans-Hexaprenyl diphosphate + Diphosphate in the cytosol. trans-pentaprenyltranstransferase (EC 2.5.1.90), encoded by WAY_RS07345.
- all-trans-Hexaprenyl diphosphate + Isopentenyl diphosphate -> all-trans-Heptaprenyl diphosphate + Diphosphate in the cytosol. trans-hexaprenyltranstransferase (EC 2.5.1.30), encoded by WAY_RS07345.
- all-trans-Heptaprenyl diphosphate + Isopentenyl diphosphate -> all-trans-Octaprenyl diphosphate + Diphosphate in the cytosol. all-trans-Heptaprenyltransferase (EC 2.5.1.90), encoded by WAY_RS07345.
- Farnesyl diphosphate + 4 Isopentenyl diphosphate -> all-trans-Heptaprenyl diphosphate + 4 Diphosphate in the cytosol. prenyl transferase (EC 2.5.1.30), no gene assigned.
- 1-hydroxy-2-methyl-2-(E)-butenyl 4-diphosphate + H+ + NADPH -> H2O + Isopentenyl diphosphate + NADP+ in the cytosol. isopentenyl-diphosphateNAD(P)+ oxidoreductase (EC 1.17.1.2), encoded by WP_001166406.1 or WAY_RS01100.
- H2O + O2 + Prenyl-L-cysteine -> L-cysteine + Hydrogen peroxide + Prenal in the cytosol. S-prenyl-L-cysteine:oxygen oxidoreductase, encoded by WP_001305659.1.
- 4-hydroxybenzoate + all-trans-Nonaprenyl diphosphate; solanesyl diphosphate <-> Nonaprenyl-4-hydroxybenzoate + Diphosphate in the cytosol. solanesyl-diphosphate:4-hydroxybenzoate nonaprenyltransferase, encoded by WAY_RS02920.

Genes: WAY_RS17105, WAY_RS02920, WAY_RS01100, WP_001166406.1, WAY_RS00405, WP_000811923.1, 1169318.3.331.peg, WAY_RS07345, WAY_RS02290, WAY_RS10525, WAY_RS09535, WP_001219242.1, WAY_RS09530, WP_000246136.1, WAY_RS03490, WP_001305659.1